One subsystem of AGORA2 Escherichia coli MP021017 12, a genome-scale metabolic model of Escherichia coli MP021017 12, version 2.01: 9 reactions and 10 genes.

1. Ferrochelatase, Cytosol
   Fe2+ + Protoporphyrin → 2 H+ + Protoheme  (cytosol)
   Genes: ECMP02101712_RS20870

2. Heme O synthase, EC 2.5.1.-
   Farnesyl diphosphate + H2O + Protoheme → Heme O + Diphosphate  (cytosol)
   Genes: ECMP02101712_RS21115

3. glutamate-1-semialdehyde aminotransferase, EC 5.4.3.8
   L-Glutamate 1-semialdehyde ⇌ 5-Amino-4-oxopentanoate  (cytosol)
   Genes: ECMP02101712_RS22120

4. Porphobilinogen Synthase, EC 4.2.1.24
   2 5-Amino-4-oxopentanoate → 2 H2O + H+ + Porphobilinogen  (cytosol)
   Genes: ECMP02101712_RS21400

5. Hydroxymethylbilane Synthase, EC 2.5.1.61, 4.3.1.8
   H2O + 4 Porphobilinogen → Hydroxymethylbilane + 4 Ammonium  (cytosol)
   Genes: ECMP02101712_RS04450

6. Uroporphyrinogen-Iii Synthase, EC 4.2.1.75
   Hydroxymethylbilane → H2O + Uroporphyrinogen III  (cytosol)
   Genes: ECMP02101712_RS04455 or (WP_001408388.1 or ECMP02101712_RS21565)

7. Uroporphyrinogen Decarboxylase (Uroporphyrinogen Iii), EC 4.1.1.37
   4 H+ + Uroporphyrinogen III → 4 CO2 + Coproporphyrinogen III  (cytosol)
   Genes: ECMP02101712_RS03505

8. Coproporphyrinogen Oxidase (O2 Required), EC 1.3.3.3
   Coproporphyrinogen III + 2 H+ + O2 → 2 CO2 + 2 H2O + Protoporphyrinogen IX  (cytosol)
   Genes: ECMP02101712_RS11535

9. uroporphyrinogen decarboxylase (uroporphyrinogen I), EC 4.1.1.37
   UroporphyrinogenI + 4 H+ → 4 CO2 + Coproporphyrinogen I  (cytosol)
   Genes: ECMP02101712_RS03505

Subsystem: Heme synthesis